GCF_000024405.1 (allons42/eBiota): Pentose phosphate pathway
Organism: an organism or community that the file does not name
10 reactions and 19 genes.
The model file names no subsystems; reactions are grouped by the subsystem or pathway that their identifiers have in BiGG, VMH, KEGG or MetaCyc, so a group may be only a fragment of its pathway.

1. 2-dehydro-3-deoxy-phosphogluconate aldolase, EC 4.1.2.55
   2-Dehydro-3-deoxy-D-gluconate 6-phosphate → Glyceraldehyde 3-phosphate + Pyruvate  (cytosol)
   Genes: WP_012859703.1 or WP_012862616.1 or WP_012863466.1

2. Transaldolase, EC 2.2.1.2
   Glyceraldehyde 3-phosphate + Sedoheptulose 7-phosphate ⇌ D-Erythrose 4-phosphate + D-Fructose 6-phosphate  (cytosol)
   Genes: WP_012861389.1

3. Sedoheptulose 1,7-bisphosphate D-glyceraldehyde-3-phosphate-lyase, EC 4.1.2.13
   Sedoheptulose 1,7-bisphosphate ⇌ Dihydroxyacetone phosphate + D-Erythrose 4-phosphate  (cytosol)
   Genes: WP_012862188.1

4. Transketolase, EC 2.2.1.1
   D-Erythrose 4-phosphate + D-Xylulose 5-phosphate ⇌ D-Fructose 6-phosphate + Glyceraldehyde 3-phosphate  (cytosol)
   Genes: WP_012861002.1 or WP_012863181.1 or (WP_012860925.1 and WP_012860926.1) or (WP_012862785.1 and WP_012862786.1)

5. Transketolase, EC 2.2.1.1
   Alpha-D-Ribose 5-phosphate + D-Xylulose 5-phosphate ⇌ Glyceraldehyde 3-phosphate + Sedoheptulose 7-phosphate  (cytosol)
   Genes: WP_012861002.1 or WP_012863181.1 or (WP_012860925.1 and WP_012860926.1) or (WP_012862785.1 and WP_012862786.1)

6. G6PDH1, EC 1.1.1.363
   D-Glucose 6-phosphate + NAD+ → 6-phospho-D-glucono-1,5-lactone + H+ + NADH  (cytosol)

7. 6-phosphogluconolactonase, EC 3.1.1.31
   6-phospho-D-glucono-1,5-lactone + H2O → 6-Phospho-D-gluconate + H+  (cytosol)
   Genes: WP_012860236.1

8. Glucose 6 phosphate isomerase, EC 5.3.1.9
   D-Glucose 6-phosphate ⇌ Beta D glucose 6 phosphate  (cytosol)
   Genes: WP_012863537.1

9. Ribose-5-phosphate isomerase, EC 5.3.1.6
   Alpha-D-Ribose 5-phosphate ⇌ D-Ribulose 5-phosphate  (cytosol)
   Genes: WP_012860120.1 or WP_012861657.1 or WP_012862852.1

10. Ribulose 5-phosphate 3-epimerase, EC 5.1.3.1
   D-Ribulose 5-phosphate ⇌ D-Xylulose 5-phosphate  (cytosol)
   Genes: WP_012861492.1 or WP_012863164.1 or WP_012863533.1

Genes: WP_012859703.1, WP_012862616.1, WP_012863466.1, WP_012862188.1, WP_012863537.1, WP_012860236.1, WP_012861492.1, WP_012863164.1, WP_012863533.1, WP_012860120.1, WP_012861657.1, WP_012862852.1, WP_012861389.1, WP_012861002.1, WP_012863181.1, WP_012860925.1, WP_012860926.1, WP_012862785.1, WP_012862786.1